One subsystem of minNW_allOutput (diCenzo-GC/Tn-Core), a genome-scale metabolic model of an organism or community that the file does not name: 32 reactions and 32 genes.
The model file names no subsystems; reactions are grouped by the subsystem or pathway that their identifiers have in BiGG, VMH, KEGG or MetaCyc, so a group may be only a fragment of its pathway.

1. (3R)-3-Hydroxybutanoyl-[acyl-carrier-protein] hydro-lyase, EC 2.3.1.85, 2.3.1.86, 4.2.1.58
   D-3-Hydroxyhexanoyl-[acp] ⇌ H2O + (2E)-Hexenoyl-[acp]  (cytosol)
   Genes: smc02092 or smc00328
   Note: PROTEIN_ASSOCIATION:(fabZ or fabA);KEGG_RID:R04954;PROTEIN_CLASS:2.3.1.86

2. Hexanoyl-[acyl-carrier protein]:oxoacyl- and enoyl-reducing and, EC 1.3.1.10, 1.3.1.39, 2.3.1.85
   H+ + NADPH + (2E)-Hexenoyl-[acp] → NADP + Hexanoyl-ACP  (cytosol)
   Genes: smb20493
   Note: PROTEIN_ASSOCIATION:smb20493;KEGG_RID:R04956;PROTEIN_CLASS:1.3.1.10

3. hexanoyl-[acyl-carrier protein]:malonyl-[acyl-carrier-protein], EC 2.3.1.179, 2.3.1.180, 2.3.1.41
   H+ + Malonyl-acyl-carrierprotein- + Hexanoyl-ACP → CO2 + ACP + 3-oxooctanoyl-acp  (cytosol)
   Genes: (smc01785 and (smc00574 or smc04273 or smc04275)) or smc00327
   Note: PROTEIN_ASSOCIATION:((fabH and (fabF or smc04273 or smc04275)) or fabB);KEGG_RID:R04957;PROTEIN_CLASS:2.3.1.86

4. (3R)-3-Hydroxyoctanoyl-[acyl-carrier-protein]:NADP+ oxidoreductase, EC 1.1.1.100, 2.3.1.85, 2.3.1.86
   NADP + (R)-3-Hydroxyoctanoyl-[acyl-carrier protein] ⇌ H+ + NADPH + 3-oxooctanoyl-acp  (cytosol)
   Genes: smc02522 or smc00778 or smc00264 or smb20871 or sma1629 or sma1398 or smc02037 or smc00372 or smc01157 or smc00136 or smc01571 or sma2019 or smc00572 or smc04391 or smc02041 or smb21474 or sma2165 or sma1367 or smb20210 or smc01991 or sma1629 or smc00268 or smc00880
   Note: PROTEIN_ASSOCIATION:(smc02522 or smc00778 or smc00264 or smb20871 or sma1629 or fabG or smc02037 or smc00372 or smc01157 or smc00136 or smc01571 or sma2019 or fabG or fabG or smc02041 or fabG or sma2165 or sma1367 or smb20210 or smc01991 or sma1629 or smc00268 or smc00880);KEGG_RID:R04536;PROTEIN_CLASS:2.3.1.86

5. dodecanoyl-[acyl-carrier-protein]:malonyl-[acyl-carrier-protein], EC 2.3.1.179, 2.3.1.180, 2.3.1.41
   H+ + Malonyl-acyl-carrierprotein- + Dodecanoyl-ACP ⇌ CO2 + ACP + 3-oxotetradecanoyl-acp  (cytosol)
   Genes: (smc01785 and (smc00574 or smc04273 or smc04275)) or smc00327
   Note: PROTEIN_ASSOCIATION:((fabH and (fabF or smc04273 or smc04275)) or fabB);KEGG_RID:R04726;PROTEIN_CLASS:2.3.1.86

6. (3R)-3-Hydroxytetradecanoyl-[acyl-carrier-protein]:NADP+, EC 1.1.1.100, 2.3.1.85, 2.3.1.86
   NADP + HMA ⇌ H+ + NADPH + 3-oxotetradecanoyl-acp  (cytosol)
   Genes: smc02522 or smc00778 or smc00264 or smb20871 or sma1629 or sma1398 or smc02037 or smc00372 or smc01157 or smc00136 or smc01571 or sma2019 or smc00572 or smc04391 or smc02041 or smb21474 or sma2165 or sma1367 or smb20210 or smc01991 or sma1629 or smc00268 or smc00880
   Note: PROTEIN_ASSOCIATION:(smc02522 or smc00778 or smc00264 or smb20871 or sma1629 or fabG or smc02037 or smc00372 or smc01157 or smc00136 or smc01571 or sma2019 or fabG or fabG or smc02041 or fabG or sma2165 or sma1367 or smb20210 or smc01991 or sma1629 or smc00268 or smc00880);KEGG_RID:R04566;PROTEIN_CLASS:2.3.1.86

7. acetyl-CoA:[acyl-carrier-protein] S-acetyltransferase, EC 2.3.1.179, 2.3.1.180, 2.3.1.38
   Acetyl-CoA + ACP ⇌ CoA + Acetyl-ACP  (cytosol)
   Genes: (smc01785 and (smc00574 or smc04273 or smc04275)) or smc00327
   Note: PROTEIN_ASSOCIATION:((fabH and (fabF or smc04273 or smc04275)) or fabB);KEGG_RID:R01624;PROTEIN_CLASS:2.3.1.86

8. Acyl-[acyl-carrier-protein]:malonyl-[acyl-carrier-protein], EC 2.3.1.179, 2.3.1.180, 2.3.1.41
   H+ + Malonyl-acyl-carrierprotein- + Acetyl-ACP ⇌ CO2 + ACP + Acetoacetyl-ACP  (cytosol)
   Genes: (smc01785 and (smc00574 or smc04273 or smc04275)) or smc00327
   Note: PROTEIN_ASSOCIATION:((fabH and (fabF or smc04273 or smc04275)) or fabB);KEGG_RID:R04355;PROTEIN_CLASS:2.3.1.86

9. (3R)-3-Hydroxybutanoyl-[acyl-carrier protein]:NADP+ oxidoreductase, EC 1.1.1.100, 2.3.1.85, 2.3.1.86
   NADP + (R)-3-Hydroxybutanoyl-[acyl-carrier protein] ⇌ H+ + NADPH + Acetoacetyl-ACP  (cytosol)
   Genes: smc02522 or smc00778 or smc00264 or smb20871 or sma1629 or sma1398 or smc02037 or smc00372 or smc01157 or smc00136 or smc01571 or sma2019 or smc00572 or smc04391 or smc02041 or smb21474 or sma2165 or sma1367 or smb20210 or smc01991 or sma1629 or smc00268 or smc00880
   Note: PROTEIN_ASSOCIATION:(smc02522 or smc00778 or smc00264 or smb20871 or sma1629 or fabG or smc02037 or smc00372 or smc01157 or smc00136 or smc01571 or sma2019 or fabG or fabG or smc02041 or fabG or sma2165 or sma1367 or smb20210 or smc01991 or sma1629 or smc00268 or smc00880);KEGG_RID:R04533;PROTEIN_CLASS:2.3.1.86

10. (3R)-3-Hydroxypalmitoyl-[acyl-carrier-protein] hydro-lyase, EC 2.3.1.85, 2.3.1.86, 4.2.1.59
   HMA ⇌ H2O + (2E)-Tetradecenoyl-[acp]  (cytosol)
   Genes: smc02092 or smc00328
   Note: PROTEIN_ASSOCIATION:(fabZ or fabA);KEGG_RID:R04568;PROTEIN_CLASS:2.3.1.86

11. Tetradecanoyl-[acyl-carrier protein]:malonyl-CoA, EC 1.3.1.9, 2.3.1.86
   H+ + NADH + (2E)-Tetradecenoyl-[acp] → NAD + Myristoyl-ACP  (cytosol)
   Genes: smc00005 or smc00326
   Note: PROTEIN_ASSOCIATION:(fabI1 or fabI2);KEGG_RID:R04966;PROTEIN_CLASS:1.3.1.9

12. Tetradecanoyl-[acyl-carrier protein]:malonyl-[acyl-carrier-protein], EC 2.3.1.179, 2.3.1.180, 2.3.1.41
   H+ + Malonyl-acyl-carrierprotein- + Myristoyl-ACP → CO2 + ACP + 3-oxohexadecanoyl-acp  (cytosol)
   Genes: (smc01785 and (smc00574 or smc04273 or smc04275)) or smc00327
   Note: PROTEIN_ASSOCIATION:((fabH and (fabF or smc04273 or smc04275)) or fabB);KEGG_RID:R04968;PROTEIN_CLASS:2.3.1.86

13. (3R)-3-Hydroxypalmitoyl-[acyl-carrier-protein]:NADP+ oxidoreductase, EC 1.1.1.100, 2.3.1.85, 2.3.1.86
   NADP + R-3-hydroxypalmitoyl-acyl-carrierprotein- ⇌ H+ + NADPH + 3-oxohexadecanoyl-acp  (cytosol)
   Genes: smc02522 or smc00778 or smc00264 or smb20871 or sma1629 or sma1398 or smc02037 or smc00372 or smc01157 or smc00136 or smc01571 or sma2019 or smc00572 or smc04391 or smc02041 or smb21474 or sma2165 or sma1367 or smb20210 or smc01991 or sma1629 or smc00268 or smc00880
   Note: PROTEIN_ASSOCIATION:(smc02522 or smc00778 or smc00264 or smb20871 or sma1629 or fabG or smc02037 or smc00372 or smc01157 or smc00136 or smc01571 or sma2019 or fabG or fabG or smc02041 or fabG or sma2165 or sma1367 or smb20210 or smc01991 or sma1629 or smc00268 or smc00880);KEGG_RID:R04543;PROTEIN_CLASS:2.3.1.86

14. (3R)-3-Hydroxybutanoyl-[acyl-carrier-protein] hydro-lyase, EC 2.3.1.85, 2.3.1.86, 4.2.1.58
   (R)-3-Hydroxyoctanoyl-[acyl-carrier protein] ⇌ H2O + (2E)-Octenoyl-[acp]  (cytosol)
   Genes: smc00328 or smc02092
   Note: PROTEIN_ASSOCIATION:(fabA or fabZ);KEGG_RID:R04537;PROTEIN_CLASS:2.3.1.86

15. Octanoyl-[acyl-carrier protein]:malonyl-CoA, EC 1.3.1.9, 2.3.1.86
   H+ + NADH + (2E)-Octenoyl-[acp] → NAD + Octanoyl-ACP  (cytosol)
   Genes: smc00005 or smc00326
   Note: PROTEIN_ASSOCIATION:(fabI1 or fabI2);KEGG_RID:R04958;PROTEIN_CLASS:1.3.1.9

16. Octanoyl-[acyl-carrier protein]:malonyl-[acyl-carrier-protein], EC 2.3.1.179, 2.3.1.180, 2.3.1.41
   H+ + Malonyl-acyl-carrierprotein- + Octanoyl-ACP → CO2 + ACP + 3-oxodecanoyl-acp  (cytosol)
   Genes: (smc01785 and (smc00574 or smc04273 or smc04275)) or smc00327
   Note: PROTEIN_ASSOCIATION:((fabH and (fabF or smc04273 or smc04275)) or fabB);KEGG_RID:R04960;PROTEIN_CLASS:2.3.1.86

17. (3R)-3-Hydroxydecanoyl-[acyl-carrier-protein]:NADP+ oxidoreductase, EC 1.1.1.100, 2.3.1.85, 2.3.1.86
   NADP + (R)-3-Hydroxydecanoyl-[acyl-carrier protein] ⇌ H+ + NADPH + 3-oxodecanoyl-acp  (cytosol)
   Genes: smc02522 or smc00778 or smc00264 or smb20871 or sma1629 or sma1398 or smc02037 or smc00372 or smc01157 or smc00136 or smc01571 or sma2019 or smc00572 or smc04391 or smc02041 or smb21474 or sma2165 or sma1367 or smb20210 or smc01991 or sma1629 or smc00268 or smc00880
   Note: PROTEIN_ASSOCIATION:(smc02522 or smc00778 or smc00264 or smb20871 or sma1629 or fabG or smc02037 or smc00372 or smc01157 or smc00136 or smc01571 or sma2019 or fabG or fabG or smc02041 or fabG or sma2165 or sma1367 or smb20210 or smc01991 or sma1629 or smc00268 or smc00880);KEGG_RID:R04534;PROTEIN_CLASS:2.3.1.86

18. (3R)-3-Hydroxyhexanoyl-[acyl-carrier-protein]:NADP+ oxidoreductase, EC 1.1.1.100, 2.3.1.85, 2.3.1.86
   NADP + D-3-Hydroxyhexanoyl-[acp] ⇌ H+ + NADPH + 3-Oxohexanoyl-[acp]  (cytosol)
   Genes: smc02522 or smc00778 or smc00264 or smb20871 or sma1629 or sma1398 or smc02037 or smc00372 or smc01157 or smc00136 or smc01571 or sma2019 or smc00572 or smc04391 or smc02041 or smb21474 or sma2165 or sma1367 or smb20210 or smc01991 or sma1629 or smc00268 or smc00880
   Note: PROTEIN_ASSOCIATION:(smc02522 or smc00778 or smc00264 or smb20871 or sma1629 or fabG or smc02037 or smc00372 or smc01157 or smc00136 or smc01571 or sma2019 or fabG or fabG or smc02041 or fabG or sma2165 or sma1367 or smb20210 or smc01991 or sma1629 or smc00268 or smc00880);KEGG_RID:R04953;PROTEIN_CLASS:2.3.1.86

19. (3R)-3-Hydroxybutanoyl-[acyl-carrier-protein] hydro-lyase, EC 4.2.1.58
   (R)-3-Hydroxybutanoyl-[acyl-carrier protein] ⇌ H2O + But-2-enoyl-[acyl-carrier protein]  (cytosol)
   Genes: smc02092 or smc00328
   Note: PROTEIN_ASSOCIATION:(fabZ or fabA);KEGG_RID:R04428;PROTEIN_CLASS:4.2.1.58

20. Butyryl-[acyl-carrier protein]:malonyl-CoA, EC 1.3.1.9, 2.3.1.86
   H+ + NADH + But-2-enoyl-[acyl-carrier protein] → NAD + Butyryl-ACP  (cytosol)
   Genes: smc00005 or smc00326
   Note: PROTEIN_ASSOCIATION:(fabI1 or fabI2);KEGG_RID:R04429;PROTEIN_CLASS:1.3.1.9

21. butyryl-[acyl-carrier protein]:malonyl-[acyl-carrier-protein], EC 2.3.1.179, 2.3.1.180, 2.3.1.41
   H+ + Malonyl-acyl-carrierprotein- + Butyryl-ACP → CO2 + ACP + 3-Oxohexanoyl-[acp]  (cytosol)
   Genes: (smc01785 and (smc00574 or smc04273 or smc04275)) or smc00327
   Note: PROTEIN_ASSOCIATION:((fabH and (fabF or smc04273 or smc04275)) or fabB);KEGG_RID:R04952;PROTEIN_CLASS:2.3.1.86

22. Butyryl-[acyl-carrier protein]:malonyl-CoA, EC 1.3.1.10
   H+ + NADPH + But-2-enoyl-[acyl-carrier protein] → NADP + Butyryl-ACP  (cytosol)
   Genes: smb20493
   Note: PROTEIN_ASSOCIATION:smb20493;KEGG_RID:R04430;PROTEIN_CLASS:1.3.1.10

23. (3R)-3-Hydroxydodecanoyl-[acyl-carrier-protein]:NADP+ oxidoreductase, EC 1.1.1.100, 2.3.1.85, 2.3.1.86
   NADP + D-3-Hydroxydodecanoyl-[acp] ⇌ H+ + NADPH + 3-oxododecanoyl-acp  (cytosol)
   Genes: smc02522 or smc00778 or smc00264 or smb20871 or sma1629 or sma1398 or smc02037 or smc00372 or smc01157 or smc00136 or smc01571 or sma2019 or smc00572 or smc04391 or smc02041 or smb21474 or sma2165 or sma1367 or smb20210 or smc01991 or sma1629 or smc00268 or smc00880
   Note: PROTEIN_ASSOCIATION:(smc02522 or smc00778 or smc00264 or smb20871 or sma1629 or fabG or smc02037 or smc00372 or smc01157 or smc00136 or smc01571 or sma2019 or fabG or fabG or smc02041 or fabG or sma2165 or sma1367 or smb20210 or smc01991 or sma1629 or smc00268 or smc00880);KEGG_RID:R04964;PROTEIN_CLASS:2.3.1.86

24. (3R)-3-Hydroxybutanoyl-[acyl-carrier-protein] hydro-lyase, EC 2.3.1.85, 2.3.1.86, 4.2.1.58
   (R)-3-Hydroxydecanoyl-[acyl-carrier protein] ⇌ H2O + (2E)-Decenoyl-[acp]  (cytosol)
   Genes: smc00328 or smc02092
   Note: PROTEIN_ASSOCIATION:(fabA or fabZ);KEGG_RID:R04535;PROTEIN_CLASS:2.3.1.86

25. Decanoyl-[acyl-carrier protein]:malonyl-CoA, EC 1.3.1.10, 2.3.1.85
   H+ + NADPH + (2E)-Decenoyl-[acp] → NADP + Decanoyl-ACP  (cytosol)
   Genes: smb20493
   Note: PROTEIN_ASSOCIATION:smb20493;KEGG_RID:R04962;PROTEIN_CLASS:1.3.1.10

26. Decanoyl-[acyl-carrier protein]:malonyl-[acyl-carrier-protein], EC 2.3.1.179, 2.3.1.180, 2.3.1.41
   H+ + Malonyl-acyl-carrierprotein- + Decanoyl-ACP → CO2 + ACP + 3-oxododecanoyl-acp  (cytosol)
   Genes: (smc01785 and (smc00574 or smc04273 or smc04275)) or smc00327
   Note: PROTEIN_ASSOCIATION:((fabH and (fabF or smc04273 or smc04275)) or fabB);KEGG_RID:R04963;PROTEIN_CLASS:2.3.1.86

27. Decanoyl-[acyl-carrier protein]:malonyl-CoA, EC 1.3.1.9, 2.3.1.86
   H+ + NADH + (2E)-Decenoyl-[acp] → NAD + Decanoyl-ACP  (cytosol)
   Genes: smc00005 or smc00326
   Note: PROTEIN_ASSOCIATION:(fabI1 or fabI2);KEGG_RID:R04961;PROTEIN_CLASS:1.3.1.9

28. (3R)-3-Hydroxypalmitoyl-[acyl-carrier-protein] hydro-lyase, EC 2.3.1.85, 2.3.1.86, 4.2.1.61
   R-3-hydroxypalmitoyl-acyl-carrierprotein- ⇌ H2O + (2E)-Hexadecenoyl-[acp]  (cytosol)
   Genes: smc00328 or smc02092
   Note: PROTEIN_ASSOCIATION:(fabA or fabZ);KEGG_RID:R04544;PROTEIN_CLASS:2.3.1.86

29. Hexadecanoyl-[acyl-carrier protein]:malonyl-CoA, EC 1.3.1.9, 2.3.1.86
   H+ + NADH + (2E)-Hexadecenoyl-[acp] → NAD + hexadecanoyl-acp  (cytosol)
   Genes: smc00005 or smc00326
   Note: PROTEIN_ASSOCIATION:(fabI1 or fabI2);KEGG_RID:R04969;PROTEIN_CLASS:1.3.1.9

30. (3R)-3-Hydroxybutanoyl-[acyl-carrier-protein] hydro-lyase, EC 2.3.1.85, 2.3.1.86, 4.2.1.58
   D-3-Hydroxydodecanoyl-[acp] ⇌ H2O + (2E)-Dodecenoyl-[acp]  (cytosol)
   Genes: smc02092 or smc00328
   Note: PROTEIN_ASSOCIATION:(fabZ or fabA);KEGG_RID:R04965;PROTEIN_CLASS:2.3.1.86

31. Dodecanoyl-[acyl-carrier protein]:malonyl-CoA, EC 1.3.1.9, 2.3.1.86
   H+ + NADH + (2E)-Dodecenoyl-[acp] → NAD + Dodecanoyl-ACP  (cytosol)
   Genes: smc00005 or smc00326
   Note: PROTEIN_ASSOCIATION:(fabI1 or fabI2);KEGG_RID:R04724;PROTEIN_CLASS:1.3.1.9

32. Dodecanoyl-[acyl-carrier protein]: malonyl-CoA, EC 1.3.1.10, 1.3.1.39, 2.3.1.85
   H+ + NADPH + (2E)-Dodecenoyl-[acp] → NADP + Dodecanoyl-ACP  (cytosol)
   Genes: smb20493
   Note: PROTEIN_ASSOCIATION:smb20493;KEGG_RID:R04725;PROTEIN_CLASS:1.3.1.10

Subsystem: Fatty acid biosynthesis